SRR9220546.asm1 (Gibbons-Lab/2021_microbiome_course_data): Cell Envelope Biosynthesis, Cellulose Metabolism
Organism: an organism or community that the file does not name
3 reactions and 1 gene.
The model file names no subsystems; reactions are grouped by the subsystem or pathway that their identifiers have in BiGG, VMH, KEGG or MetaCyc, so a group may be only a fragment of its pathway.

reaction | equation | compartment | EC | gene rule | PMID
Cellulose synthase  UDP forming | H2O [cytosol] + 4 UDPglucose [cytosol] → Cellulose (n=4 repeating units) [periplasm] + 4 H+ [cytosol] + 4 UDP [cytosol] | several | - | - | -
Endo 1 4 D glucanase cellolose | Cellulose (n=4 repeating units) + H2O → 2 Cellobiose | periplasm | - | - | -
Beta glucosidase  periplasmic | Cellobiose + H2O → 2 D-Glucose | periplasm | - | k141_27_7 | -